One subsystem of 1391726.3 (emmamglass/Bacterial_Pathogens_GENRE_Database), a genome-scale metabolic model of Helicobacter pylori 26695-1: 3 reactions and 1 gene.
The model file names no subsystems; reactions are grouped by the subsystem or pathway that their identifiers have in BiGG, VMH, KEGG or MetaCyc, so a group may be only a fragment of its pathway.

- O2 + Limonene + NADPH + H+ => (-)-trans-Carveol + H2O + NADP in the cytosol. (-)-Limonene,NADPH:oxygen oxidoreductase (6-hydroxylating) (EC 1.14.13.48), encoded by ag:AAC25032.
- NADP + (-)-trans-Carveol <=> Carvol + NADPH + H+ in the cytosol. Carveol Dehydrogenase (EC 1.1.1.243), encoded by ag:AAC25032.
- NADPH + O2 + H+ + Limonene => Perillyl alcohol + H2O + NADP in the cytosol. (-)-Limonene,NADPH:oxygen oxidoreductase (7-hydroxylating) (EC 1.14.13.49), encoded by ag:AAC25032.

Subsystem: Monoterpenoid biosynthesis